Pyruvate metabolism in Prosthecochloris aestuarii DSM 271
Subsystem of KBase model GCF_000020625.1, a genome-scale metabolic model of Prosthecochloris aestuarii DSM 271. It holds 3 reactions and 3 genes.
The model file names no subsystems; reactions are grouped by the subsystem or pathway that their identifiers have in BiGG, VMH, KEGG or MetaCyc, so a group may be only a fragment of its pathway.

reaction | equation | compartment | EC | gene rule | PMID
oxaloacetate carboxy-lyase (pyruvate-forming) | Oxaloacetate + H+ <=> CO2 + Pyruvate | cytosol | 1.1.1.38, 1.1.1.40, 4.1.1.112 | PAES_RS04625 | -
ATP:pyruvate,phosphate phosphotransferase | ATP + Phosphate + Pyruvate <=> PPi + AMP + Phosphoenolpyruvate + 2 H+ | cytosol | 2.7.9.1 | PAES_RS02390 | -
Acetyl phosphate phosphohydrolase | H2O + Acetylphosphate => Phosphate + Acetate + H+ | cytosol | 3.6.1.7 | PAES_RS00595 | -

Genes: PAES_RS04625, PAES_RS02390, PAES_RS00595